One subsystem of AGORA2 Enterococcus faecium E1578, a genome-scale metabolic model of Enterococcus faecium E1578, version 2.01: 7 reactions and 4 genes.

reaction | equation | compartment | EC | gene rule | PMID
arabinotriose arabinosidase | Arabinotriose + 2 H2O => 3 L-arabinose | extracellular space | 3.2.1.55 | OIC_RS16090 or OIC_RS16065 | -
a-galactosidase (melibiose) | H2O + Melibiose => D-Galactose + D-glucose | cytosol | 3.2.1.22 | OIC_RS10955 or OIC_RS10960 | -
a-galactosidase (stachyose) | H2O + Stachyose <=> D-Galactose + Raffinose | cytosol | 3.2.1.22 | OIC_RS10960 or OIC_RS10955 | -
Raffinose galactohydrolase | H2O + Raffinose => D-Galactose + Sucrose | cytosol | 3.2.1.22 | OIC_RS10960 or OIC_RS10955 | -
Beta-2-1 fructan degradation, extracellular | 2 H2O + Kestose (2 fru, 1 glc inulin-type fructo-oligosaccharide) => 2 D-Fructose + D-glucose | extracellular space | 3.2.1.65 | - | -
Beta-2-1 fructan degradation, extracellular | 4 H2O + Kestopentaose (4 fru, 1 glc inulin-type fructo-oligosaccharide) => 4 D-Fructose + D-glucose | extracellular space | 3.2.1.65 | - | -
Beta-2-1 fructan degradation, extracellular | 3 H2O + Kestotetraose (3 fru, 1 glc inulin-type fructo-oligosaccharide) => 3 D-Fructose + D-glucose | extracellular space | 3.2.1.65 | - | -

Subsystem: Plant polysaccharide degradation